One subsystem of AGORA2 Escherichia coli P0302293 4, a genome-scale metabolic model of Escherichia coli P0302293 4, version 2.01: 11 reactions and 11 genes.

1. galactonate dehydratase, EC 4.2.1.6
   D-Galactonate → 2-Dehydro-3-deoxy-D-galactonate + Water  (cytosol)
   Genes: ECP03022934_RS22615

2. 2-dehydro-3-deoxygalactonokinase, EC 2.7.1.58
   2-Dehydro-3-deoxy-D-galactonate + ATP → 2-Dehydro-3-deoxy-D-galactonate 6-phosphate + ADP + proton  (cytosol)
   Genes: ECP03022934_RS22625

3. 2-dehydro-3-deoxy-6-phosphogalactonate aldolase, EC 4.1.2.21
   2-Dehydro-3-deoxy-D-galactonate 6-phosphate ⇌ Glyceraldehyde 3-phosphate + Pyruvate  (cytosol)
   Genes: ECP03022934_RS22620

4. Tagatose-bisphosphate aldolase, EC 4.1.2.40
   D-Tagatose 1,6-biphosphate ⇌ Dihydroxyacetone phosphate + Glyceraldehyde 3-phosphate  (cytosol)
   Genes: ECP03022934_RS19820

5. Galactitol-1-phosphate dehydrogenase, EC 1.1.1.251
   Galactitol 1-phosphate + Nicotinamide adenine dinucleotide ⇌ proton + Nicotinamide adenine dinucleotide - reduced + D-Tagatose 6-phosphate  (cytosol)
   Genes: ECP03022934_RS12995

6. b-galactosidase, EC 3.2.1.23
   Water + Lactose → D-Galactose + D-glucose  (cytosol)
   Genes: ECP03022934_RS03405

7. Galactokinase, EC 2.7.1.6
   ATP + D-Galactose → ADP + D-galactopyranose 1-phosphate + proton  (cytosol)
   Genes: ECP03022934_RS14545

8. Galactose-1-Phosphate Uridylyltransferase, EC 2.7.7.10, 2.7.7.64
   D-galactopyranose 1-phosphate + proton + UTP ⇌ Diphosphate + UDP-D-galactose(2-)  (cytosol)
   Genes: ECP03022934_RS14550

9. UDPglucose 4-Epimerase, EC 5.1.3.2
   UDPglucose ⇌ UDP-D-galactose(2-)  (cytosol)
   Genes: ECP03022934_RS14555

10. UDPglucose-Hexose-1-Phosphate Uridylyltransferase, EC 2.7.7.12
   D-galactopyranose 1-phosphate + UDPglucose ⇌ D-Glucose 1-phosphate + UDP-D-galactose(2-)  (cytosol)

11. UTP-Glucose-1-Phosphate Uridylyltransferase, EC 2.7.7.9
   D-Glucose 1-phosphate + proton + UTP ⇌ Diphosphate + UDPglucose  (cytosol)
   Genes: ECP03022934_RS08205 or ECP03022934_RS12760

Genes: ECP03022934_RS22625, ECP03022934_RS22620, ECP03022934_RS22615, ECP03022934_RS14545, ECP03022934_RS14550, ECP03022934_RS08205, ECP03022934_RS12760, ECP03022934_RS12995, ECP03022934_RS03405, ECP03022934_RS19820, ECP03022934_RS14555

Subsystem: Galactose metabolism